A KEGG organism pathway
Organism: Dolichospermum sp. UKL201 (Prokaryotes > Bacteria > Cyanobacteriota > Dolichospermum)
Projected from a reference pathway through KEGG orthologs, so not all of it need apply to this organism.
Only part of this genome's gene assignments is listed here.

[Reaction sequence 1 (genes listed for only part of it)]
Step 1: D-Fructose 6-phosphate + D-Glyceraldehyde 3-phosphate <=> D-Erythrose 4-phosphate + D-Xylulose 5-phosphate (R01067, EC 2.2.1.1). Catalysed by transketolase: tkt (HEP80_24935).
Step 2: D-Erythrose 4-phosphate + D-Fructose 6-phosphate <=> Sedoheptulose 7-phosphate + D-Glyceraldehyde 3-phosphate. Reaction R08575.
Step 3: Sedoheptulose 7-phosphate + D-Glyceraldehyde 3-phosphate <=> D-Ribose 5-phosphate + D-Xylulose 5-phosphate (R01641, EC 2.2.1.1). Catalysed by transketolase: tkt.
Step 4: D-Xylulose 5-phosphate <=> D-Ribulose 5-phosphate. Reaction R01529.
Step 5: D-Ribulose 5-phosphate <=> D-Ribose 5-phosphate. D-Ribose 5-phosphate <=> D-Ribulose 5-phosphate (R01056, EC 5.3.1.6). Catalysed by ribose 5-phosphate isomerase A: rpiA (HEP80_17615).

[Reaction sequence 2 (genes listed for only part of it)]
Step 1: CO2 + D-Ribulose 1,5-bisphosphate <=> 3-Phospho-D-glycerate. D-Ribulose 1,5-bisphosphate + CO2 + H2O <=> 2 3-Phospho-D-glycerate (R00024, EC 4.1.1.39). Catalysed by ribulose-bisphosphate carboxylase large chain: HEP80_23840.
Step 2: 3-Phospho-D-glycerate <=> 3-Phospho-D-glyceroyl phosphate. Reaction R01512.
Step 3: 3-Phospho-D-glyceroyl phosphate <=> D-Glyceraldehyde 3-phosphate. D-Glyceraldehyde 3-phosphate + Orthophosphate + NAD+ <=> 3-Phospho-D-glyceroyl phosphate + NADH + H+ (R01061, EC 1.2.1.12). Catalysed by glyceraldehyde 3-phosphate dehydrogenase (phosphorylating): gap (HEP80_06465).
Step 4: D-Glyceraldehyde 3-phosphate <=> Glycerone phosphate. Reaction R01015.
Step 5: D-Glyceraldehyde 3-phosphate + Glycerone phosphate <=> D-Fructose 1,6-bisphosphate. D-Fructose 1,6-bisphosphate <=> Glycerone phosphate + D-Glyceraldehyde 3-phosphate (R01068, EC 4.1.2.13). Catalysed by fructose-bisphosphate aldolase, class II: fba (HEP80_13255).
Step 6: D-Fructose 1,6-bisphosphate <=> D-Fructose 6-phosphate. D-Fructose 1,6-bisphosphate + H2O <=> D-Fructose 6-phosphate + Orthophosphate (R00762, EC 3.1.3.11). Catalysed by fructose-1,6-bisphosphatase I: fbp (HEP80_21360); fructose-1,6-bisphosphatase II / sedoheptulose-1,7-bisphosphatase: glpX (HEP80_06385).
Step 7: D-Fructose 6-phosphate + D-Glyceraldehyde 3-phosphate <=> D-Erythrose 4-phosphate + D-Xylulose 5-phosphate. Reaction R01067 (tkt), as in step 1 of reaction sequence 1.
Step 8: D-Erythrose 4-phosphate + Glycerone phosphate <=> Sedoheptulose 1,7-bisphosphate. Sedoheptulose 1,7-bisphosphate <=> Glycerone phosphate + D-Erythrose 4-phosphate (R01829, EC 4.1.2.13). Catalysed by fructose-bisphosphate aldolase, class II: fba.
Step 9: From the product of step 7: D-Erythrose 4-phosphate + D-Fructose 6-phosphate <=> Sedoheptulose 7-phosphate + D-Glyceraldehyde 3-phosphate. Reaction R08575.
Step 10: From the product of step 8: Sedoheptulose 1,7-bisphosphate <=> Sedoheptulose 7-phosphate. Sedoheptulose 1,7-bisphosphate + H2O <=> Sedoheptulose 7-phosphate + Orthophosphate (R01845, EC 3.1.3.11, 3.1.3.37). Catalysed by fructose-1,6-bisphosphatase II / sedoheptulose-1,7-bisphosphatase: glpX.
Step 11: Sedoheptulose 7-phosphate + D-Glyceraldehyde 3-phosphate <=> D-Ribose 5-phosphate + D-Xylulose 5-phosphate. Reaction R01641 (tkt), as in step 3 of reaction sequence 1.
Step 12: D-Ribose 5-phosphate <=> D-Ribulose 5-phosphate. Reaction R01056 (rpiA), as in step 5 of reaction sequence 1.
Step 13: From the product of step 11: D-Xylulose 5-phosphate <=> D-Ribulose 5-phosphate. Reaction R01529.
Step 14: D-Ribulose 5-phosphate <=> D-Ribulose 1,5-bisphosphate. Reaction R01523.

[Reaction sequence 3 (genes listed for only part of it)]
Step 1: beta-D-Glucose 6-phosphate <=> D-Glucono-1,5-lactone 6-phosphate. Reaction R02736 or R10907.
Step 2: D-Glucono-1,5-lactone 6-phosphate <=> 6-Phospho-D-gluconate. D-Glucono-1,5-lactone 6-phosphate + H2O <=> 6-Phospho-D-gluconate (R02035, EC 3.1.1.31). Catalysed by 6-phosphogluconolactonase: pgl (HEP80_04780).
Step 3: 6-Phospho-D-gluconate <=> D-Ribulose 5-phosphate. 6-Phospho-D-gluconate + NADP+ <=> D-Ribulose 5-phosphate + CO2 + NADPH + H+ (R01528, EC 1.1.1.44). Catalysed by 6-phosphogluconate dehydrogenase: gndA (HEP80_21725). Alternatively: 6-Phospho-D-gluconate + NAD+ <=> D-Ribulose 5-phosphate + CO2 + NADH + H+ (R10221, EC 1.1.1.343). Catalysed by 6-phosphogluconate dehydrogenase: gndA.
Step 4: D-Ribulose 5-phosphate <=> D-Xylulose 5-phosphate. Reaction R01529.
Step 5: From the product of step 3: D-Ribulose 5-phosphate <=> D-Ribose 5-phosphate. Reaction R01056 (rpiA), as in step 5 of reaction sequence 1.
Step 6: D-Ribose 5-phosphate + D-Xylulose 5-phosphate <=> Sedoheptulose 7-phosphate + D-Glyceraldehyde 3-phosphate. Reaction R01641 (tkt), as in step 3 of reaction sequence 1.
Step 7: Sedoheptulose 7-phosphate + D-Glyceraldehyde 3-phosphate <=> D-Erythrose 4-phosphate + D-Fructose 6-phosphate. Reaction R08575.
Step 8: D-Erythrose 4-phosphate + D-Xylulose 5-phosphate <=> D-Fructose 6-phosphate + D-Glyceraldehyde 3-phosphate. Reaction R01067 (tkt), as in step 1 of reaction sequence 1.
Step 9: D-Fructose 6-phosphate <=> alpha-D-Glucose 6-phosphate. Reaction R13199.
Step 10: alpha-D-Glucose 6-phosphate <=> beta-D-Glucose 6-phosphate. Reaction R02739.

[Reaction sequence 4 (genes listed for only part of it)]
Step 1: Sulfate <=> Adenylyl sulfate. ATP + Sulfate <=> Diphosphate + Adenylyl sulfate (R00529, EC 2.7.7.4). Catalysed by sulfate adenylyltransferase: sat (HEP80_22705).
Step 2: Adenylyl sulfate <=> 3'-Phosphoadenylyl sulfate. ATP + Adenylyl sulfate <=> ADP + 3'-Phosphoadenylyl sulfate (R00509, EC 2.7.1.25). Catalysed by adenylylsulfate kinase: cysC (HEP80_12450).
Step 3: 3'-Phosphoadenylyl sulfate <=> Sulfite. Thioredoxin + 3'-Phosphoadenylyl sulfate <=> Thioredoxin disulfide + Sulfite + Adenosine 3',5'-bisphosphate (R02021, EC 1.8.4.8). Catalysed by phosphoadenosine phosphosulfate reductase: cysH (HEP80_06185).
Step 4: Sulfite <=> Hydrogen sulfide. Reaction R00858 or R00859.

[Further reactions]
* Acetyl-CoA <=> Malonyl-CoA. ATP + Acetyl-CoA + HCO3- <=> ADP + Orthophosphate + Malonyl-CoA (R00742, EC 6.4.1.2). Catalysed by acetyl-CoA carboxylase, biotin carboxylase subunit: accC (HEP80_21050); acetyl-CoA carboxylase biotin carboxyl carrier protein: accB (HEP80_01825).
* Acetyl-CoA <=> Pyruvate. 2 Reduced ferredoxin + Acetyl-CoA + CO2 + 2 H+ <=> 2 Oxidized ferredoxin + Pyruvate + CoA (R01196, EC 1.2.7.1). Catalysed by pyruvate-ferredoxin/flavodoxin oxidoreductase: nifJ (HEP80_15495), nifJ (HEP80_21930).
* Acetyl-CoA <=> Pyruvate. Pyruvate + CoA + Oxidized flavodoxin <=> Acetyl-CoA + CO2 + Reduced flavodoxin (R10866, EC 1.2.8.1). Catalysed by pyruvate-ferredoxin/flavodoxin oxidoreductase: nifJ.
* Phosphoenolpyruvate <=> Oxaloacetate. Orthophosphate + Oxaloacetate <=> H2O + Phosphoenolpyruvate + CO2 (R00345, EC 4.1.1.31). Catalysed by phosphoenolpyruvate carboxylase: ppc (HEP80_10165).
* Succinate <=> Succinyl-CoA. ATP + Succinate + CoA <=> ADP + Orthophosphate + Succinyl-CoA (R00405, EC 6.2.1.5). Catalysed by succinyl-CoA synthetase beta subunit: HEP80_18240.
* Isocitrate <=> cis-Aconitate. Isocitrate <=> cis-Aconitate + H2O (R01900, EC 4.2.1.3). Catalysed by aconitate hydratase 2 / 2-methylisocitrate dehydratase: acnB (HEP80_13655).
* cis-Aconitate <=> Citrate. Citrate <=> cis-Aconitate + H2O (R01325, EC 4.2.1.3). Catalysed by aconitate hydratase 2 / 2-methylisocitrate dehydratase: acnB.
* (S)-2-Hydroxyglutarate <=> 2-Oxoglutarate. (S)-2-Hydroxyglutarate + Quinone <=> 2-Oxoglutarate + Hydroquinone (R12217, EC 1.1.5.13). Catalysed by (S)-2-hydroxyglutarate dehydrogenase: lhgO (HEP80_00150).
* 2-Phospho-D-glycerate <=> Phosphoenolpyruvate. 2-Phospho-D-glycerate <=> Phosphoenolpyruvate + H2O (R00658, EC 4.2.1.11). Catalysed by enolase 1/2/3: eno (HEP80_16100).
* Acetate <=> Acetyl-CoA. ATP + Acetate + CoA <=> AMP + Diphosphate + Acetyl-CoA (R00235, EC 6.2.1.1). Catalysed by acetyl-CoA synthetase: acs (HEP80_17410).
* 10-Formyltetrahydrofolate <=> 5,10-Methenyltetrahydrofolate. 5,10-Methenyltetrahydrofolate + H2O <=> 10-Formyltetrahydrofolate + H+ (R01655, EC 3.5.4.9). Catalysed by methylenetetrahydrofolate dehydrogenase (NADP+) / methenyltetrahydrofolate cyclohydrolase: folD (HEP80_24575).
* 5,10-Methenyltetrahydrofolate <=> 5,10-Methylenetetrahydrofolate. 5,10-Methylenetetrahydrofolate + NADP+ <=> 5,10-Methenyltetrahydrofolate + NADPH (R01220, EC 1.5.1.5). Catalysed by methylenetetrahydrofolate dehydrogenase (NADP+) / methenyltetrahydrofolate cyclohydrolase: folD.
* 5-Amino-6-(1-D-ribitylamino)uracil <=> 5-Amino-5-(4-hydroxybenzyl)-6-(D-ribitylimino)-5,6-dihydrouracil. 5-Amino-6-(1-D-ribitylamino)uracil + L-Tyrosine + S-Adenosyl-L-methionine <=> 5-Amino-5-(4-hydroxybenzyl)-6-(D-ribitylimino)-5,6-dihydrouracil + Iminoglycine + L-Methionine + 5'-Deoxyadenosine (R12161, EC 2.5.1.147). Catalysed by 5-amino-6-(D-ribitylamino)uracil---L-tyrosine 4-hydroxyphenyl transferase: cofH (HEP80_11255).
* L-Aspartate <=> 4-Phospho-L-aspartate. ATP + L-Aspartate <=> ADP + 4-Phospho-L-aspartate (R00480, EC 2.7.2.4). Catalysed by aspartate kinase: HEP80_23315.
* 2-Dehydro-3-deoxy-6-phospho-D-gluconate <=> Pyruvate + D-Glyceraldehyde 3-phosphate. 2-Dehydro-3-deoxy-6-phospho-D-gluconate <=> D-Glyceraldehyde 3-phosphate + Pyruvate (R05605, EC 4.1.2.14). Catalysed by 2-dehydro-3-deoxyphosphogluconate aldolase / (4S)-4-hydroxy-2-oxoglutarate aldolase: HEP80_01135.
* (Z)-But-2-ene-1,2,3-tricarboxylate <=> (2S,3R)-3-Hydroxybutane-1,2,3-tricarboxylate. (2S,3R)-3-Hydroxybutane-1,2,3-tricarboxylate <=> (Z)-But-2-ene-1,2,3-tricarboxylate + H2O (R04425, EC 4.2.1.99). Catalysed by aconitate hydratase 2 / 2-methylisocitrate dehydratase: acnB.
* Acetylene <=> Ethylene. Acetylene + Reduced ferredoxin + 2 H+ + ATP + H2O <=> Ethylene + Oxidized ferredoxin + ADP + Orthophosphate (R05496, EC 1.18.6.1). Catalysed by nitrogenase molybdenum-iron protein alpha chain: nifD (HEP80_05370).
* Glycolate <=> Glyoxylate. Glycolate + Oxygen <=> Glyoxylate + Hydrogen peroxide (R00475, EC 1.1.3.15). Catalysed by glycolate dehydrogenase FAD-linked subunit: glcD (HEP80_07680); glycolate dehydrogenase iron-sulfur subunit: HEP80_08690.
* Glycolate <=> Glyoxylate. Glycolate + Acceptor <=> Glyoxylate + Reduced acceptor (R00476, EC 1.1.99.14). Catalysed by glycolate dehydrogenase FAD-linked subunit: glcD; glycolate dehydrogenase iron-sulfur subunit: HEP80_08690.
* Pyruvate <=> Acetyl-CoA. Pyruvate + CoA + NAD+ <=> Acetyl-CoA + CO2 + NADH + H+ (R00209, EC 1.2.1.104). Catalysed by pyruvate dehydrogenase E1 component subunit alpha: pdhA (HEP80_16705); dihydrolipoyl dehydrogenase: lpdA (HEP80_17460).
* L-Glutamate <=> L-Glutamine. 2 L-Glutamate + 2 Oxidized ferredoxin <=> L-Glutamine + 2-Oxoglutarate + 2 Reduced ferredoxin + 2 H+ (R00021, EC 1.4.7.1). Catalysed by glutamate synthase (ferredoxin): gltB (HEP80_01330).
* 2-Oxoglutarate <=> Succinyl-CoA. 2-Oxoglutarate + CoA + NAD+ <=> Succinyl-CoA + CO2 + NADH + H+ (R08549, EC 1.2.1.105). Catalysed by dihydrolipoyl dehydrogenase: lpdA.
* (S)-4-Amino-5-oxopentanoate <=> 5-Aminolevulinate. 5-Aminolevulinate <=> (S)-4-Amino-5-oxopentanoate (R02272, EC 5.4.3.8). Catalysed by glutamate-1-semialdehyde 2,1-aminomutase: hemL (HEP80_04550).
* 5-Aminolevulinate <=> Porphobilinogen. 2 5-Aminolevulinate <=> Porphobilinogen + 2 H2O (R00036, EC 4.2.1.24). Catalysed by porphobilinogen synthase: hemB (HEP80_11220), hemB (HEP80_20710).
* Porphobilinogen <=> Hydroxymethylbilane. 4 Porphobilinogen + H2O <=> Hydroxymethylbilane + 4 Ammonia (R00084, EC 2.5.1.61). Catalysed by hydroxymethylbilane synthase: hemC (HEP80_18565).
* Uroporphyrinogen III <=> Precorrin 2. 2 S-Adenosyl-L-methionine + Uroporphyrinogen III <=> 2 S-Adenosyl-L-homocysteine + Precorrin 2 (R03194, EC 2.1.1.107). Catalysed by uroporphyrin-III C-methyltransferase: cobA (HEP80_07280).
* 3-Phospho-D-glycerate <=> 3-Phosphonooxypyruvate. 3-Phospho-D-glycerate + NAD+ <=> 3-Phosphonooxypyruvate + NADH + H+ (R01513, EC 1.1.1.95). Catalysed by D-3-phosphoglycerate dehydrogenase / 2-oxoglutarate reductase: HEP80_08485.
* D-Fructose 6-phosphate <=> D-Erythrose 4-phosphate. D-Fructose 6-phosphate + Orthophosphate <=> Acetyl phosphate + D-Erythrose 4-phosphate + H2O (R00761, EC 4.1.2.22). Catalysed by xylulose-5-phosphate/fructose-6-phosphate phosphoketolase: HEP80_06730.
* L-Serine <=> O-Acetyl-L-serine. L-Serine + Acetyl-CoA <=> O-Acetyl-L-serine + CoA (R00586, EC 2.3.1.30). Catalysed by serine O-acetyltransferase: cysE (HEP80_13175), cysE (HEP80_19090).
* L-Aspartate 4-semialdehyde <=> (2S,4S)-4-Hydroxy-2,3,4,5-tetrahydrodipicolinate. L-Aspartate 4-semialdehyde + Pyruvate <=> (2S,4S)-4-Hydroxy-2,3,4,5-tetrahydrodipicolinate + H2O (R10147, EC 4.3.3.7). Catalysed by 4-hydroxy-tetrahydrodipicolinate synthase: dapA (HEP80_01190).
* Urea <=> HCO3- + Ammonia. Urea + 2 H2O <=> HCO3- + 2 Ammonia (R13420, EC 3.5.1.5). Catalysed by urease subunit alpha: ureC (HEP80_04330); urease subunit beta: HEP80_04335; urease subunit gamma: ureA (HEP80_04345).
* Ammonia <=> L-Glutamine. ATP + L-Glutamate + Ammonia <=> ADP + Orthophosphate + L-Glutamine (R00253, EC 6.3.1.2). Catalysed by glutamine synthetase: glnA (HEP80_02720).
* Sulfate <=> Adenylyl sulfate. ADP + Sulfate <=> Orthophosphate + Adenylyl sulfate (R00530, EC 2.7.7.5). Catalysed by sulfate adenylyltransferase (ADP) / ATP adenylyltransferase: HEP80_01695.
* Nitrogen <=> Ammonia. 16 ATP + Nitrogen + 8 Reduced ferredoxin + 8 H+ + 16 H2O <=> 16 Orthophosphate + 16 ADP + 8 Oxidized ferredoxin + 2 Ammonia + Hydrogen (R05185, EC 1.18.6.1). Catalysed by nitrogenase molybdenum-iron protein alpha chain: nifD.
* D-Fructose 1-phosphate <=> Glycerone phosphate. D-Fructose 1-phosphate <=> Glycerone phosphate + D-Glyceraldehyde (R02568, EC 4.1.2.13). Catalysed by fructose-bisphosphate aldolase, class II: fba.
* beta-D-Glucose <=> beta-D-Glucose 6-phosphate. ATP + beta-D-Glucose <=> ADP + beta-D-Glucose 6-phosphate (R01600, EC 2.7.1.2). Catalysed by glucokinase: HEP80_07070.
* alpha-D-Glucose <=> alpha-D-Glucose 6-phosphate. ATP + alpha-D-Glucose <=> ADP + alpha-D-Glucose 6-phosphate (R01786, EC 2.7.1.2). Catalysed by glucokinase: HEP80_07070.
* Protoanemonin <=> cis-Acetylacrylate. Protoanemonin + H2O <=> cis-Acetylacrylate (R05510, EC 3.1.1.45). Catalysed by carboxymethylenebutenolidase: HEP80_13130, HEP80_24110.
* cis-4-Carboxymethylenebut-2-en-4-olide <=> 2-Maleylacetate. cis-4-Carboxymethylenebut-2-en-4-olide + H2O <=> 2-Maleylacetate (R03893, EC 3.1.1.45). Catalysed by carboxymethylenebutenolidase: HEP80_13130, HEP80_24110.
* cis-2-Chloro-4-carboxymethylenebut-2-en-1,4-olide <=> 2-Chloromaleylacetate. cis-2-Chloro-4-carboxymethylenebut-2-en-1,4-olide + H2O <=> 2-Chloromaleylacetate (R05511, EC 3.1.1.45). Catalysed by carboxymethylenebutenolidase: HEP80_13130, HEP80_24110.
* trans-4-Carboxymethylenebut-2-en-4-olide <=> 2-Maleylacetate. trans-4-Carboxymethylenebut-2-en-4-olide + H2O <=> 2-Maleylacetate (R06838, EC 3.1.1.45). Catalysed by carboxymethylenebutenolidase: HEP80_13130, HEP80_24110.
* 2,5-Dichloro-carboxymethylenebut-2-en-4-olide <=> 2,5-Dichloro-4-oxohex-2-enedioate. 2,5-Dichloro-carboxymethylenebut-2-en-4-olide + H2O <=> 2,5-Dichloro-4-oxohex-2-enedioate (R06835, EC 3.1.1.45). Catalysed by carboxymethylenebutenolidase: HEP80_13130, HEP80_24110.
* 5-Fluoromuconolactone <=> 2-Maleylacetate. 5-Fluoromuconolactone + H2O <=> 2-Maleylacetate + Hydrofluoric acid (R08120, EC 3.1.1.45). Catalysed by carboxymethylenebutenolidase: HEP80_13130, HEP80_24110.
* 4-Fluoromuconolactone <=> 2-Maleylacetate. 4-Fluoromuconolactone + H2O <=> 2-Maleylacetate + Hydrofluoric acid (R08121, EC 3.1.1.45). Catalysed by carboxymethylenebutenolidase: HEP80_13130, HEP80_24110.
* 2,3,5-Trichlorodienelactone <=> 2,3,5-Trichloromaleylacetate. 2,3,5-Trichlorodienelactone + H2O <=> 2,3,5-Trichloromaleylacetate (R09136, EC 3.1.1.45). Catalysed by carboxymethylenebutenolidase: HEP80_13130, HEP80_24110.
* 3-Chloro-2-methyldienelactone <=> 3-Chloro-2-methylmaleylacetate. 3-Chloro-2-methyldienelactone + H2O <=> 3-Chloro-2-methylmaleylacetate (R09220, EC 3.1.1.45). Catalysed by carboxymethylenebutenolidase: HEP80_13130, HEP80_24110.
* 2-Chloro-5-methyl-cis-dienelactone <=> 2-Chloro-5-methylmaleylacetate. 2-Chloro-5-methyl-cis-dienelactone + H2O <=> 2-Chloro-5-methylmaleylacetate (R09222, EC 3.1.1.45). Catalysed by carboxymethylenebutenolidase: HEP80_13130, HEP80_24110.

This pathway is Microbial metabolism in diverse environments - Dolichospermum sp. UKL201.
KEGG pathway doz01120
Class: Pathway map

[Modules complete in this genome]
* Pentose phosphate pathway, non-oxidative phase, fructose-6P => ribose-5P (M00007)
